A KEGG organism pathway
Organism: Hydrogenobaculum sp. SN (Prokaryotes > Bacteria > Aquificota > Hydrogenobaculum)
Projected from a reference pathway through KEGG orthologs, so not all of it need apply to this organism.

## Reaction sequence 1 (genes listed for only part of it)
Step 1: Acetyl-CoA => Pyruvate. 2 Reduced ferredoxin + Acetyl-CoA + CO2 + 2 H+ <=> 2 Oxidized ferredoxin + Pyruvate + CoA (R01196, EC 1.2.7.1, 1.2.7.11). Catalysed by pyruvate ferredoxin oxidoreductase alpha subunit: HydSN_0047, HydSN_1657; pyruvate ferredoxin oxidoreductase beta subunit: HydSN_0046, HydSN_1658; pyruvate ferredoxin oxidoreductase delta subunit: HydSN_0044, HydSN_1081; pyruvate ferredoxin oxidoreductase gamma subunit: HydSN_0045, HydSN_1659; 2-oxoglutarate/2-oxoacid ferredoxin oxidoreductase subunit alpha: HydSN_0086, HydSN_1455; 2-oxoglutarate/2-oxoacid ferredoxin oxidoreductase subunit beta: HydSN_0536, HydSN_1456.
Step 2: Pyruvate => Phosphoenolpyruvate. ATP + Pyruvate + H2O <=> AMP + Phosphoenolpyruvate + Orthophosphate (R00199, EC 2.7.9.2). Catalysed by pyruvate, water dikinase: HydSN_1607.
Step 3: Phosphoenolpyruvate => Oxaloacetate. Reaction R00345. No gene is listed for this step.
- Alternative to steps 2-3: Pyruvate => Oxaloacetate. ATP + Pyruvate + HCO3- <=> ADP + Orthophosphate + Oxaloacetate (R00344, EC 6.4.1.1). Catalysed by pyruvate carboxylase subunit A: HydSN_0792; pyruvate carboxylase subunit B: HydSN_0634.
Step 4: Oxaloacetate => (S)-Malate. (S)-Malate + NAD+ <=> Oxaloacetate + NADH + H+ (R00342, EC 1.1.1.37). Catalysed by malate dehydrogenase: HydSN_0608.
Step 5: (S)-Malate <=> Fumarate. (S)-Malate <=> Fumarate + H2O (R01082, EC 4.2.1.2). Catalysed by fumarate hydratase, class II: HydSN_0493.
Step 6: Fumarate <=> Succinate. Succinate + NAD+ <=> Fumarate + NADH + H+ (R00402, EC 1.3.1.6). Catalysed by NADH-dependent fumarate reductase subunit A: HydSN_0638; NADH-dependent fumarate reductase subunit B: HydSN_0315; NADH-dependent fumarate reductase subunit C: HydSN_1608; NADH-dependent fumarate reductase subunit D: HydSN_0563; NADH-dependent fumarate reductase subunit E: HydSN_1495.
Step 7: Succinate => Succinyl-CoA. ATP + Succinate + CoA <=> ADP + Orthophosphate + Succinyl-CoA (R00405, EC 6.2.1.5). Catalysed by succinyl-CoA synthetase alpha subunit: HydSN_0942; succinyl-CoA synthetase beta subunit: HydSN_0943.
Step 8: Succinyl-CoA => 2-Oxoglutarate. 2 Reduced ferredoxin + Succinyl-CoA + CO2 + 2 H+ <=> 2 Oxidized ferredoxin + 2-Oxoglutarate + CoA (R01197, EC 1.2.7.11, 1.2.7.3). Catalysed by 2-oxoglutarate/2-oxoacid ferredoxin oxidoreductase subunit alpha: HydSN_0086, HydSN_1455; 2-oxoglutarate/2-oxoacid ferredoxin oxidoreductase subunit beta: HydSN_0536, HydSN_1456.
Step 9: 2-Oxoglutarate => Isocitrate. Isocitrate + NADP+ <=> 2-Oxoglutarate + CO2 + NADPH + H+ (R00267, EC 1.1.1.42). Catalysed by isocitrate dehydrogenase: HydSN_1451.
Step 10: Isocitrate => cis-Aconitate. Reaction R01900. No gene is listed for this step.
Step 11: cis-Aconitate => Citrate. Reaction R01325. No gene is listed for this step.
Step 12: Citrate => (3S)-Citryl-CoA. ATP + Citrate + CoA <=> ADP + Orthophosphate + (3S)-Citryl-CoA (R01322, EC 6.2.1.18). Catalysed by citryl-CoA synthetase large subunit: HydSN_1287; citryl-CoA synthetase small subunit: HydSN_1286.
Step 13: (3S)-Citryl-CoA => Oxaloacetate + Acetyl-CoA. (3S)-Citryl-CoA <=> Acetyl-CoA + Oxaloacetate (R00354, EC 4.1.3.34). Catalysed by citryl-CoA lyase: HydSN_1399.

## Further reactions
- Acetyl-CoA => Malonyl-CoA. ATP + Acetyl-CoA + HCO3- <=> ADP + Orthophosphate + Malonyl-CoA (R00742, EC 6.4.1.2). Catalysed by acetyl-CoA carboxylase, biotin carboxylase subunit: HydSN_1397; acetyl-CoA carboxylase carboxyl transferase subunit alpha: HydSN_1048; acetyl-CoA carboxylase carboxyl transferase subunit beta: HydSN_0842; acetyl-CoA carboxylase biotin carboxyl carrier protein: HydSN_0348.
- 10-Formyltetrahydrofolate => 5,10-Methenyltetrahydrofolate. 5,10-Methenyltetrahydrofolate + H2O <=> 10-Formyltetrahydrofolate + H+ (R01655, EC 3.5.4.9). Catalysed by methylenetetrahydrofolate dehydrogenase (NADP+) / methenyltetrahydrofolate cyclohydrolase: HydSN_0912.
- 5,10-Methenyltetrahydrofolate => 5,10-Methylenetetrahydrofolate. 5,10-Methylenetetrahydrofolate + NADP+ <=> 5,10-Methenyltetrahydrofolate + NADPH (R01220, EC 1.5.1.5). Catalysed by methylenetetrahydrofolate dehydrogenase (NADP+) / methenyltetrahydrofolate cyclohydrolase: HydSN_0912.
- 5,10-Methylenetetrahydrofolate => 5-Methyltetrahydrofolate. 5-Methyltetrahydrofolate + NAD+ <=> 5,10-Methylenetetrahydrofolate + NADH + H+ (R07168, EC 1.5.1.54). Catalysed by methylenetetrahydrofolate reductase (NADH): HydSN_1554.
- Acetate => Acetyl-CoA. ATP + Acetate + CoA <=> AMP + Diphosphate + Acetyl-CoA (R00235, EC 6.2.1.1). Catalysed by acetyl-CoA synthetase: HydSN_0093.

## Compounds on the reference map, across all species
CO2; Pyruvate; Acetyl-CoA; 2-Oxoglutarate; Acetate; Oxaloacetate; Succinate; Glyoxylate; Formate; Phosphoenolpyruvate; Malonyl-CoA; Succinyl-CoA; Propanoyl-CoA; Tetrahydrofolate; Fumarate; 5,10-Methylenetetrahydrofolate; (S)-Malate; Citrate; 3-Oxopropanoate; Acetyl phosphate; Succinate semialdehyde; 10-Formyltetrahydrofolate; CO; HCO3-; Isocitrate; Acetoacetyl-CoA; cis-Aconitate; 5-Methyltetrahydrofolate; 5,10-Methenyltetrahydrofolate; (3S)-Citryl-CoA; (S)-Methylmalonyl-CoA; Crotonoyl-CoA; Propenoyl-CoA; 4-Hydroxybutanoic acid; (3S)-Citramalyl-CoA; 3-Hydroxypropanoate; (S)-3-Hydroxybutanoyl-CoA; (R)-Methylmalonyl-CoA; L-Malyl-CoA; 3-Hydroxypropionyl-CoA; L-erythro-3-Methylmalyl-CoA; 2-Methylfumaryl-CoA; 4-Hydroxybutyryl-CoA; 3-Methylfumaryl-CoA

This pathway is Carbon fixation pathways in prokaryotes - Hydrogenobaculum sp. SN.
KEGG pathway hys00720
Class: Metabolism > Energy metabolism

Carbon fixation is an important pathway for autotrophs living in various environments. Plants and cyanobacteria fix CO2 as organic compounds using solar energy mainly by the reductive pentose phosphate cycle (also called Calvin cycle, Calvin-Benson cycle, or Calvin-Benson-Bassham cycle). There are, at least, five additional carbon fixation pathways known to exist in autotrophic bacteria and archaea, which differ in reducing compounds, energy source, and oxygen sensitivity of enzymes. (i) The reductive citric acid cycle (Arnon-Buchanan cycle) is found in microaerophiles and anaerobes, such as green sulfur bacteria. In one complete turn of this cycle, four molecules of CO2 are fixed by the enzymes that are sensitive to oxygen, resulting in the production of one molecule of oxaloacetate, which is itself an intermediate of the cycle. (ii) The reductive acetyl-CoA pathway (Wood-Ljungdahl pathway) is found in strictly anaerobic bacteria and archaea (Proteobacteria, Planctomycetes, Spirochaetes, and Euryarchaeota), some of which are methane-forming. A bifunctional enzyme, carbon monoxide dehydrogenase/acetyl-CoA synthase, catalyzes the reactions from CO2 to CO and from CO2 to a methyl group, and then to generate acetyl-CoA. (iii) The 3-hydroxypropionate bicycle is found in some green non-sulphur bacteria of the family Chloroflexaceae. In one complete turn of this bicycle, three molecules of bicarbonate are converted into one molecule of pyruvate. In addition, this bicycle provides the secondary benefit of useful intermediates for biosynthesis: acetyl-CoA, glyoxylate, and succinyl-CoA. (iv) The hydroxypropionate-hydroxybutyrate cycle is found in aerobic Crenarchaeota, Acidianus, Metallosphaera, and Sulfolobales. Some of the intermediates and the carboxylation reactions are the same as in the 3-hydroxypropionate bicycle. One complete turn of this cycle generates two molecules of acetyl-CoA, one of which is reutilized in the the cycle and the other is removed for cell material biosynthesis. (v) The dicarboxylate-hydroxybutyrate cycle was named after its intermediates: succinate (a kind of dicarboxylate) and hydroxybutyrate. This cycle has been found only in Ignicoccus hospitals, a strictly anaerobic hyperthermophilic archaea. Recent genome study suggests that this cycle may exist in Desulfurococcales (to which Ignicoccus belongs) and Thermoproteales (a taxon close to the origin of archaea). The first half of the cycle, from acetyl-CoA to succinate-CoA, corresponds to the reductive citric acid cycle and the latter half of the cycle, from succinate-CoA to two molecules of acetyl-CoA, corresponds to the hydroxypropionate-hydroxybutyrate cycle.

## Modules complete in this genome
- Reductive citrate cycle (Arnon-Buchanan cycle) (M00173)

## Related pathways
- Carbon fixation by Calvin cycle
